One subsystem of AGORA2 Clostridium botulinum B1 str Okra, a genome-scale metabolic model of Clostridium botulinum B1 str Okra, version 2.01: 5 reactions and 6 genes.

- Biotin amide + H2O ⇌ Biotin + Ammonium in the cytosol. Biotin-amide amidohydrolase, encoded by CLD_RS14635.
- Holocarboxylase (biotin covalent bound to Lys residue of apoC) + ATP + Bicarbonate → ADP + Carboxybiotin-carboxyl-carrier protein + H+ + phosphate in the cytosol. biotin-carboxyl-carrier-protein:carbon-dioxide ligase (ADP-forming), encoded by unknown gene and CLD_RS05890 and CLD_RS18470 and CLD_RS18480.
- Biocytin + H2O → Biotin + L-lysine in the cytosol. Biotinidase (Biotin) (EC 3.5.1.12), encoded by CLD_RS14635.
- ATP + CO2 + 7,8-Diaminononanoate → ADP + Dethiobiotin + 3 H+ + phosphate in the cytosol. dethiobiotin synthase (EC 6.3.3.3), encoded by 498213.7.2358.peg.
- S-Adenosyl-L-methionine + Dethiobiotin + Sulfur → Biotin + 5-Deoxyadenosine + H+ + L-methionine in the cytosol. Biotin synthase (EC 2.8.1.6), encoded by 498213.7.2359.peg.

Subsystem: Biotin metabolism